Glycolysis / Gluconeogenesis in Mycoplasma gallisepticum (strain F)
Subsystem of Path2Models BMID000000142114, a genome-scale metabolic model of Mycoplasma gallisepticum (strain F). It holds 23 reactions and 16 genes.
The model assigns no subsystems; reactions are grouped by the KEGG pathway of their KEGG reaction, so a group may be only a fragment of its pathway. Arrows are two-way because the pipeline did not curate directions.

reaction | equation | compartment | EC | gene rule | PMID
D-fructose-1,6-bisphosphate D-glyceraldehyde-3-phosphate-lyase (glycerone-phosphate-forming) | D-fructofuranose 1,6-bisphosphate(4-) ⇌ D-glyceraldehyde 3-phosphate + glycerone phosphate | intracellular | 4.1.2.13 | MGF_5131 | -
D-glyceraldehyde-3-phosphate:NAD+ oxidoreductase (phosphorylating) | H(+) + NADH(2-) + 3-phosphonato-D-glyceroyl phosphate(4-) ⇌ D-glyceraldehyde 3-phosphate + NAD(+) + phosphate | intracellular | 1.2.1.12, 1.2.1.13, 1.2.1.59 | MGF_1732 or MGF_3868 | -
D-glyceraldehyde-3-phosphate aldose-ketose-isomerase | glycerone phosphate ⇌ D-glyceraldehyde 3-phosphate | intracellular | 5.3.1.1 | MGF_1611 | -
D-glyceraldehyde-3-phosphate:NADP+ oxidoreductase (phosphorylating) | H(+) + 3-phosphonato-D-glyceroyl phosphate(4-) + NADPH ⇌ NADP(+) + D-glyceraldehyde 3-phosphate + phosphate | intracellular | 1.2.1.13, 1.2.1.59 | MGF_1732 or MGF_3868 | -
(S)-Lactate:NAD+ oxidoreductase | H(+) + NADH(2-) + pyruvate ⇌ (S)-lactate + NAD(+) | intracellular | 1.1.1.27 | MGF_0480 | -
enzyme N6-(dihydrolipoyl)lysine:NAD+ oxidoreductase | H(+) + NADH(2-) + Enzyme N6-(lipoyl)lysine ⇌ dihydrolipoylprotein + NAD(+) | intracellular | 1.8.1.4 | MGF_2598 or MGF_2578 or MGF_2585 or MGF_2592 | -
acetyl-CoA:enzyme N6-(dihydrolipoyl)lysine S-acetyltransferase | dihydrolipoylprotein + acetyl-CoA(4-) ⇌ CoA + [Dihydrolipoyllysine-residue acetyltransferase] S-acetyldihydrolipoyllysine | intracellular | 2.3.1.12 | MGF_2592 or MGF_2578 or MGF_2585 or MGF_2598 | -
R03270 | H(+) + [Dihydrolipoyllysine-residue acetyltransferase] S-acetyldihydrolipoyllysine + Thiamine diphosphate ⇌ 2-Hydroxyethyl-ThPP + Enzyme N6-(lipoyl)lysine | intracellular | 1.2.4.1 | MGF_2578 or MGF_2585 or MGF_2592 or MGF_2598 | -
pyruvate:thiamin diphosphate acetaldehydetransferase (decarboxylating) | H(+) + H(+) + pyruvate + Thiamine diphosphate ⇌ CO(2) + 2-Hydroxyethyl-ThPP | intracellular | 1.2.4.1, 2.2.1.6, 4.1.1.1 | MGF_2578 or MGF_2585 or MGF_2592 or MGF_2598 | -
pyruvate:ferredoxin 2-oxidoreductase (CoA-acetylating) | H(+) + CO(2) + reduced ferredoxin + acetyl-CoA(4-) ⇌ CoA + oxidized ferredoxin + pyruvate | intracellular | 1.2.7.-, 1.2.7.1 | MGF_2578 or MGF_2585 or MGF_2592 or MGF_2598 | -
ATP:pyruvate 2-O-phosphotransferase | pyruvate + ATP ⇌ H(+) + ADP + phosphoenolpyruvate | intracellular | 2.7.1.40 | MGF_2614 | -
2-phospho-D-glycerate hydro-lyase (phosphoenolpyruvate-forming) | H2O + phosphoenolpyruvate ⇌ 2-phospho-D-glycerate | intracellular | 4.2.1.11 | MGF_2383 | -
2-Phospho-D-glycerate 2,3-phosphomutase | 3-phospho-D-glycerate ⇌ 2-phospho-D-glycerate | intracellular | 5.4.2.1, 5.4.2.4 | MGF_1617 | -
ATP:D-fructose-6-phosphate 1-phosphotransferase | H(+) + D-fructofuranose 1,6-bisphosphate(4-) + ADP ⇌ ATP + beta-D-fructofuranose 6-phosphate(2-) | intracellular | 2.7.1.11 | MGF_2611 | -
alpha-D-Glucose 6-phosphate ketol-isomerase | beta-D-fructofuranose 6-phosphate(2-) ⇌ alpha-D-glucose 6-phosphate(2-) | intracellular | 5.3.1.9 | MGF_4982 | -
Protein-N(pai)-phosphohistidine:sugar N(pai)-phosphotransferase | 2 H(+) + alpha-D-glucose 6-phosphate(2-) + Protein histidine ⇌ D-glucopyranose + Protein N(pi)-phospho-L-histidine | intracellular | 2.7.1.69 | MGF_0979 | -
Protein-N(pai)-phosphohistidine:sugar N(pai)-phosphotransferase | 2 H(+) + arbutin 6-phosphate + Protein histidine ⇌ hydroquinone O-beta-D-glucopyranoside + Protein N(pi)-phospho-L-histidine | intracellular | 2.7.1.69 | MGF_0979 | -
Protein-N(pai)-phosphohistidine:sugar N(pai)-phosphotransferase | 2 H(+) + salicin-6-phosphate + Protein histidine ⇌ salicin + Protein N(pi)-phospho-L-histidine | intracellular | 2.7.1.69 | MGF_0979 | -
alpha-D-Glucose 6-phosphate ketol-isomerase | alpha-D-glucose 6-phosphate(2-) ⇌ beta-D-glucose 6-phosphate(2-) | intracellular | 5.1.3.15, 5.3.1.9 | MGF_4982 | -
D-glucose-6-phosphate aldose-ketose-isomerase | beta-D-fructofuranose 6-phosphate(2-) ⇌ beta-D-glucose 6-phosphate(2-) | intracellular | 5.3.1.9 | MGF_4982 | -
D-Fructose-1,6-bisphosphate 1-phosphohydrolase | H2O + D-fructofuranose 1,6-bisphosphate(4-) ⇌ beta-D-fructofuranose 6-phosphate(2-) + phosphate | intracellular | 3.1.3.11 | MGF_2611 | -
ADP:D-fructose-6-phosphate 1-phosphotransferase | H(+) + AMP + D-fructofuranose 1,6-bisphosphate(4-) ⇌ ADP + beta-D-fructofuranose 6-phosphate(2-) | intracellular | 2.7.1.146 | MGF_2611 | -
ATP:3-phospho-D-glycerate 1-phosphotransferase | 3-phosphonato-D-glyceroyl phosphate(4-) + ADP ⇌ 3-phospho-D-glycerate + ATP | intracellular | 2.7.2.3 | MGF_3862 | -

Genes: MGF_5131, MGF_2578, MGF_2585, MGF_2592, MGF_2598, MGF_0480, MGF_2614, MGF_2383, MGF_1617, MGF_1732, MGF_3868, MGF_1611, MGF_2611, MGF_0979, MGF_4982, MGF_3862